One subsystem of 1196162.3 (emmamglass/PATHGENN), a genome-scale metabolic model of Listeria monocytogenes serotype 4b str. 10-0809: 19 reactions and 29 genes.
The model file names no subsystems; reactions are grouped by the subsystem or pathway that their identifiers have in BiGG, VMH, KEGG or MetaCyc, so a group may be only a fragment of its pathway.
The model names genes by KEGG entries, such as lmo:lmo1600. These are probably homologs, not this organism's own genes.

- Phosphoenolpyruvate + D-Erythrose4-phosphate + H2O => DAHP + Phosphate in the cytosol. Dahpsyn-Rxn.N (EC 2.5.1.54, 4.1.2.15), encoded by lmo:lmo1600.
- DAHP => 5-Dehydroquinate + Phosphate in the cytosol. 3-Dehydroquinate-Synthase-Rxn.D (EC 4.2.3.4), encoded by lmf:LMOf2365_1956.
- 5-Dehydroquinate <=> 3-Dehydroshikimate + H2O in the cytosol. 3-DEHYDROQUINATE-DEHYDRATASE-RXN (EC 4.2.1.10), encoded by puv:PUV_21100 or lmf:LMOf2365_0521.
- Shikimate + NADP <=> NADPH + H+ + 3-Dehydroshikimate in the cytosol. Shikimate 5-Dehydrogenase (EC 1.1.1.25, 1.1.1.282), encoded by puv:PUV_21100 or lmf:LMOf2365_2269 or lmf:LMOf2365_1509 or lmo:lmo0490.
- Pretyrosine + H+ => L-Phenylalanine + H2O + CO2 in the cytosol. L-Arogenate hydro-lyase (decarboxylating) (EC 4.2.1.51, 4.2.1.91), encoded by mmes:MMSR116_04655 or ror:RORB6_24320 or lmf:LMOf2365_1555 or haa:A5892_18630 or spt:SPA1000.
- ATP + Shikimate <=> 3-phosphoshikimate + ADP + H+ in the cytosol. ATP:shikimate 3-phosphotransferase (EC 2.7.1.71), encoded by lmf:LMOf2365_1774.
- Phosphoenolpyruvate + 3-phosphoshikimate => 5-O--1-Carboxyvinyl-3-phosphoshikimate + Phosphate in the cytosol. 3-Phosphoshikimate 1-Carboxyvinyltransferase (EC 2.5.1.19), encoded by lmf:LMOf2365_1952 or emg:BBD33_02220.
- 5-O--1-Carboxyvinyl-3-phosphoshikimate => Phosphate + Chorismate in the cytosol. Chorismate Synthase (EC 4.2.3.5), encoded by lmf:LMOf2365_1957.
- Chorismate => Prephenate in the cytosol. Chorismate Mutase (EC 5.4.99.5), encoded by lmo:lmo1600 or lmf:LMOf2365_1955.
- H+ + Prephenate => Phenylpyruvate + H2O + CO2 in the cytosol. Prephenate Dehydratase (EC 4.2.1.51, 4.2.1.91), encoded by mmes:MMSR116_04655 or ror:RORB6_24320 or lmf:LMOf2365_1555 or haa:A5892_18630 or spt:SPA1000.
- Oxaloacetate + Pretyrosine <=> L-Aspartate + Prephenate in the cytosol. L-arogenate:2-oxoglutarate aminotransferase (EC 2.6.1.57, 2.6.1.78), encoded by mdv:C5Q96_00430.
- NAD + Prephenate => NADH + CO2 + p-hydroxyphenylpyruvate in the cytosol. Prephenate Dehydrogenase (EC 1.3.1.12), encoded by lmf:LMOf2365_1953.
- L-Glutamine + Chorismate => Pyruvate + L-Glutamate + H+ + Anthranilate in the cytosol. ANS (EC 4.1.3.27), encoded by lmf:LMOf2365_2736 or lmf:LMOf2365_1654 or sen:SACE_5354 or lmf:LMOf2365_1655.
- Anthranilate + PRPP => N-5-phosphoribosyl-anthranilate + PPi + H+ in the cytosol. ANPRT (EC 2.4.2.18), encoded by daa:AKL17_1428 or lmf:LMOf2365_1653.
- N-5-phosphoribosyl-anthranilate <=> 1-(2-carboxyphenylamino)-1-deoxyribulose 5-phosphate in the cytosol. Pra Isomerase (EC 5.3.1.24), encoded by lmf:LMOf2365_1651.
- H+ + 1-(2-carboxyphenylamino)-1-deoxyribulose 5-phosphate => H2O + CO2 + Indoleglycerol phosphate in the cytosol. 1-(2-Carboxyphenylamino)-1-deoxy-D-ribulose-5-phosphate (EC 4.1.1.48), encoded by lmf:LMOf2365_1652.
- Indoleglycerol phosphate <=> indol + Glyceraldehyde3-phosphate in the cytosol. (1S,2R)-1-C-(Indol-3-Yl)Glycerol 3-Phosphate D-Glyceraldehyde-3-Phosphate-Lyase (EC 4.1.2.8, 4.2.1.20), encoded by lmf:LMOf2365_1650 or lmf:LMOf2365_1649.
- L-Serine + indol => L-Tryptophan + H2O in the cytosol. L-Serine hydro-lyase (adding indoleglycerol-phosphate) (EC 4.2.1.122, 4.2.1.20), encoded by lmf:LMOf2365_1650 or lmf:LMOf2365_1649.
- NH3 + Chorismate => H2O + Pyruvate + H+ + Anthranilate in the cytosol. Chorismate Pyruvate-Lyase (Amino-Accepting; Anthranilate-Forming) (EC 4.1.3.27), encoded by lmf:LMOf2365_2736 or lmf:LMOf2365_1654 or sen:SACE_5354 or lmf:LMOf2365_1655.

Subsystem: Phenylalanine, tyrosine and tryptophan biosynthesis